Organism: Saccharomyces cerevisiae
Category: Metabolic

Summary
The biosynthesis of cardiolipin (CL) begins in the endoplasmic reticulum. Glycerone phosphate interacts with an NADPH resulting in the release of NADP and glycerol 3-phosphate. Glycerol 3-phosphate reacts with glycerol-3-phosphate O-acyltransferase resulting in the release of 1-acyl-sn-glycerol 3-phosphate (lysophosphatidic acid or LysoPA). The resulting compound reacts with an acyl-CoA via lysophosphatidate acyltransferase, resulting in the release of a phosphatidic acid (PA or 1,2-diacyl-sn-glycerol 3-phosphate). Phosphatidic acid is transported to the mitochondrial outer membrane. Once in, it gets transported into the mitochondrial inner membrane. The phosphatidic acid reacts with cytidine triphosphate through a phosphatidate cytidyltransferase resulting in the release of a CDP-diacylglycerol (CDP-DG). The resulting compound reacts with a glycerol 3-phosphate through a CDP-diacylglycerol-glycerol-3-phosphate 3-phosphatidyltransferase resulting in the release of cytidine monophosphate and phosphatidylglycerophosphate (PGP). PGP reacts with phosphatidylglycerophosphatase GEP4 resulting in the release of phosphatidylglycerol (PG). PG reacts with a CDP-DG through a cardiolipin synthase resulting in the release of CL and cytidine monophosphate. Cardiolipin remodelling begins with the removal of an acyl chain to form 1-monolysocardiolipin (1-MLCL) via the lipase Cld1p. This is followed by the enzyme Taz1p transferring an acyl chain from a phospholipid (e.g. phosphatidylcholine) to reform cardiolipin.

Reactions and transport
1. Hydrogen Ion + Glycerone phosphate + NADPH => NADP + Glycerol 3-phosphate
2. (2E)-Hexadecenoyl-CoA + Glycerol 3-phosphate => Coenzyme A + 1-palmitoylglycerol 3-phosphate; catalyst: Glycerol-3-phosphate O-acyltransferase (GPT2, SCT1)
3. Palmityl-CoA + 1-palmitoylglycerol 3-phosphate => Coenzyme A + PA(10:0/26:1(9Z)); catalyst: oleoyl-CoA: lysophosphatidate acyltransferase (LOA1, ALE1, TGL4, SLC1, TGL5)
4. Transport: PA(10:0/26:1(9Z)) [Endoplasmic Reticulum] => PA(10:0/26:1(9Z)) [Mitochondrial Outer Membrane]; transporter: ERMES COMPLEX (MMM1, MDM12, MDM10, MDM34)
5. Transport: PA(10:0/26:1(9Z)) [Mitochondrial Outer Membrane] => PA(10:0/26:1(9Z)) [Inner Membrane]; transporter: Ups1/Mdm35p heterodimer (UPS1, MDM35)
6. PA(10:0/26:1(9Z)) + Cytidine triphosphate + Hydrogen Ion => CDP-DG(10:0/26:1(9Z)) + Pyrophosphate; catalyst: Phosphatidate cytidylyltransferase (CDS1, TAM41); EC 2.7.7.41
7. CDP-DG(10:0/26:1(9Z)) + Glycerol 3-phosphate => PGP(10:0/26:1(9Z)) + Cytidine monophosphate + Hydrogen Ion; catalyst: CDP-diacylglycerol--glycerol-3-phosphate 3-phosphatidyltransferase (PGS1); EC 2.7.8.5
8. PGP(10:0/26:1(9Z)) + Water => PG(10:0/26:1(9Z)) + Phosphate; catalyst: Phosphatidylglycerophosphatase GEP4, mitochondrial (GEP4); EC 3.1.3.27
9. PG(10:0/26:1(9Z)) + CDP-DG(10:0/26:1(11Z)) => Cytidine monophosphate + Hydrogen Ion + CL(10:0/26:1(9Z)/10:0/26:1(11Z)); catalyst: Cardiolipin synthase (CMP-forming) (CRD1); EC 2.7.8.41
10. CL(10:0/26:1(9Z)/10:0/26:1(11Z)) => CL(10:0/26:1(9Z)/10:0/26:1(11Z)) (the change is not specified)
11. CL(10:0/26:1(9Z)/10:0/26:1(11Z)) => 1-MLCL(0:0/16:0/16:0/16:0); catalyst: lipase Cldp1 (CENPK1137D_3078)
12. 1-MLCL(0:0/16:0/16:0/16:0) => 2-MLCL(16:0/16:0/16:0/0:0)
13. 2-MLCL(16:0/16:0/16:0/0:0) => 2-MLCL(16:0/16:0/16:0/0:0) (the change is not specified)
14. 2-MLCL(16:0/16:0/16:0/0:0) => CL(10:0/26:1(9Z)/10:0/26:1(11Z)); catalyst: transacylase Taz1p (CENPK1137D_1833)

Proteins
Glycerol-3-phosphate O-acyltransferase 2 (GPT2, P36148); Glycerol-3-phosphate O-acyltransferase 1 (SCT1, P32784); acyl-CoA:lyso-phospholipid acyltransferase (ALE1, Q08548); Probable 1-acyl-sn-glycerol-3-phosphate acyltransferase (SLC1, P33333); Lipase 4 (TGL4, P36165); Lysophosphatidic acid:oleoyl-CoA acyltransferase 1 (LOA1, Q06508); Lipase 5 (TGL5, Q12043); CDP-diacylglycerol--glycerol-3-phosphate 3-phosphatidyltransferase (PGS1, P25578); Phosphatidate cytidylyltransferase, mitochondrial (TAM41, P53230); Phosphatidylglycerophosphatase GEP4, mitochondrial (GEP4, P38812); Protein UPS1, mitochondrial (UPS1, Q05776); Mitochondrial distribution and morphology protein 34 (MDM34, P53083); Phosphatidate cytidylyltransferase (CDS1, P38221); Mitochondrial distribution and morphology protein 35 (MDM35, O60200); Maintenance of mitochondrial morphology protein 1 (MMM1, P41800); Mitochondrial distribution and morphology protein 10 (MDM10, P18409); Mitochondrial distribution and morphology protein 12 (MDM12, Q92328); Cardiolipin synthase (CMP-forming) (CRD1, Q07560); lipase Cldp1 (CENPK1137D_3078, N1P9W4); transacylase Taz1p (CENPK1137D_1833, N1NWI7)

Metabolites
(2E)-Hexadecenoyl-CoA; 1-MLCL(0:0/16:0/16:0/16:0); 1-palmitoylglycerol 3-phosphate; 2-MLCL(16:0/16:0/16:0/0:0); CDP-DG(10:0/26:1(11Z)); CDP-DG(10:0/26:1(9Z)); CL(10:0/26:1(9Z)/10:0/26:1(11Z)); Coenzyme A; Cytidine monophosphate; Cytidine triphosphate; Glycerol 3-phosphate; Glycerone phosphate; Hydrogen Ion; NADP; NADPH; PA(10:0/26:1(9Z)); PG(10:0/26:1(9Z)); PGP(10:0/26:1(9Z)); Palmityl-CoA; Phosphate; Pyrophosphate; Water

Pathway: Cardiolipin Biosynthesis CL(10:0/26:1(9Z)/10:0/26:1(11Z)) (SMP0005075, PW005873)